Reactions with no subsystem in Staphylococcus aureus subsp aureus NN50
Subsystem of AGORA2 Staphylococcus aureus subsp aureus NN50, a genome-scale metabolic model of Staphylococcus aureus subsp aureus NN50, version 2.01. It holds 15 reactions and 21 genes.

- ADP [cytosol] + 4 H+ [extracellular space] + phosphate [cytosol] -> ATP [cytosol] + H2O [cytosol] + 3 H+ [cytosol]. ATP synthase (four protons for one ATP) (EC 3.6.3.14), encoded by unknown gene and NN50_RS01980 and NN50_RS01975 and NN50_RS01990 and NN50_RS01985 and unknown genes and NN50_RS01995 and unknown gene.
- 2 H+ [cytosol] + 0.5 O2 [cytosol] + Ubiquinol-8 [cytosol] -> H2O [cytosol] + 2 H+ [extracellular space] + Ubiquinone-8 [cytosol]. cytochrome oxidase bd (ubiquinol-8: 2 protons) (EC 1.10.3.14), encoded by 1112349.3.653_19.peg or 1112349.3.654.peg.
- Hydrogen [cytosol] + 2 H+ [cytosol] + Ubiquinone-8 [cytosol] -> 2 H+ [extracellular space] + Ubiquinol-8 [cytosol]. hydrogenase (ubiquinone-8: 2 protons) (EC 1.12.99.6), encoded by unknown genes and NN50_RS03560.
- H+ + NADH + Ubiquinone-8 -> NAD+ + Ubiquinol-8 in the cytosol. NADH dehydrogenase (ubiquinone-8 ) (EC 1.6.5.3), encoded by (NN50_RS04335 or NN50_RS04320) or NN50_RS01395.
- 2 H+ [cytosol] + Nitrate [cytosol] + Ubiquinol-8 [cytosol] -> H2O [cytosol] + 2 H+ [extracellular space] + Nitrite [cytosol] + Ubiquinone-8 [cytosol]. Nitrate reductase (Ubiquinol-8) (EC 1.7.99.4), encoded by 1112349.3.2515_3.peg or 1112349.3.2516_4.peg or 1112349.3.2517_2.peg or 1112349.3.2518_1.peg.
- 5 H+ + 3 NADH + Nitrite -> 2 H2O + 3 NAD+ + Ammonium in the cytosol. nitrite Reductase (NADH) (EC 1.7.1.15), encoded by 1112349.3.2520_52.peg or 1112349.3.2521_49.peg.
- 5 H+ + 3 NADPH + Nitrite -> 2 H2O + 3 NADP+ + Ammonium in the cytosol. Nitrite reductase (NADP) (EC 1.7.1.4), encoded by 1112349.3.2520_52.peg or 1112349.3.2521_49.peg.
- 4 H+ [cytosol] + Menaquinol 8 [cytosol] + 0.5 O2 [cytosol] -> H2O [cytosol] + 4 H+ [extracellular space] + Menaquinone 8 [cytosol]. Cytochrome oxidase, proton pump (Menaquinol) (EC 1.10.3.12), encoded by 1112349.3.678_12.peg or 1112349.3.679_11.peg or 1112349.3.680_9.peg or 1112349.3.681_10.peg.
- H+ + Menaquinone 8 + NADH -> Menaquinol 8 + NAD+ in the cytosol. NADH dehydrogenase (menaquinone-8 & 0 protons) (EC 1.6.5.3), encoded by (NN50_RS04320 or NN50_RS04335) or NN50_RS01395.
- 2 H+ [cytosol] + Menaquinol 8 [cytosol] + 0.5 O2 [cytosol] -> H2O [cytosol] + 2 H+ [extracellular space] + Menaquinone 8 [cytosol]. cytochrome oxidase bd (menaquinol-8: 2 protons) (EC 1.10.3.12), encoded by 1112349.3.653_19.peg or 1112349.3.654.peg.
- 0.0079397 10-Formyltetrahydrofolate + 0.0079397 2-Demethylmenaquinone 8 + 0.0079397 5-Methyltetrahydrofolate + 0.0079397 acyl carrier protein + 0.0018061 Peptidoglycan polymer (n subunits) + 0.0079397 Adenosylcobalamin + 0.0018061 Anteisoheptadecanoyllipoteichoic acid (n=24), linked, unsubstituted + 0.0018061 Anteisoheptadecanoyllipoteichoic acid (n=24), linked, N-acetyl-D-glucosamine + 0.0018061 Anteisoheptadecanoyllipoteichoic acid (n=24), linked, D-alanine substituted + 0.0018061 Anteisoheptadecanoyllipoteichoic acid (n=24), linked, glucose substituted + 0.26756 L-alanine + 0.0079397 S-Adenosyl-L-methionine + 0.1934 L-arginine + 0.14833 L-asparagine + 0.14833 L-aspartate + 41.2914 ATP + 0.0079397 calcium(2+) + 0.0079397 Chloride + 0.0085871 cardiolipin (tetraoctadecanoyl, n-C18:0) + 0.0085871 cardiolipin (14-methyl-hexadecanoyl, anteiso-C17) + 0.0085871 cardiolipin (15-methyl-hexadecanoyl, iso-C17) + 0.0079397 CoA + 0.0079397 Co2+ + 0.026124 CTP + 0.0079397 Cu2+ + 0.056954 L-cysteine + 0.018089 dATP + 0.0087892 dCTP + 0.0087892 dGTP + DNA replication + 0.018089 dTTP + 0.0079397 FAD + 0.0079397 Fe2+ + 0.0079397 Fe3+ + 0.261 L-glutamine + 0.261 L-glutamate + 0.40933 Glycine + 0.0018061 glycerol teichoic acid (n=45), linked, unsubstituted + 0.0018061 glycerol teichoic acid (n=45), linked, D-ala substituted + 0.0018061 glycerol teichoic acid (n=45), linked, glucose substituted + 0.0079397 Reduced glutathione + 0.042403 GTP + 41.257 H+ + 0.081948 L-histidine + 0.0018061 Isoheptadecanoyllipoteichoic acid (n=24), linked, unsubstituted + 0.0018061 Isoheptadecanoyllipoteichoic acid (n=24), linked, N-acetyl-D-glucosamine + 0.0018061 Isoheptadecanoyllipoteichoic acid (n=24), linked, D-alanine substituted + 0.0018061 Isoheptadecanoyllipoteichoic acid (n=24), linked, glucose substituted + 0.27043 L-isoleucine + 0.0079397 potassium + 0.34746 L-leucine + 0.3237 L-lysine + 0.1135 L-methionine + 0.0079397 magnesium + 0.0079397 Mn2+ + 0.0079397 Menaquinone 8 + 0.0079397 NAD+ + 0.0079397 NADP+ + 0.0085871 phosphatidylethanolamine (dioctadecanoyl, n-C18:0) + 0.0085871 Phosphatidylethanolamine (14-methyl-hexadecanoyl, anteiso-C17) + 0.0085871 Phosphatidylethanolamine (15-methyl-hexadecanoyl, iso-C17) + 0.0085871 Phosphatidylglycerol (dioctadecanoyl, n-C18:0) + 0.0085871 Phosphatidylglycerol (14-methyl-hexadecanoyl, anteiso-C17) + 0.0085871 Phosphatidylglycerol (15-methyl-hexadecanoyl, iso-C17) + 0.17619 L-phenylalanine + 0.0079397 Protoheme + 0.16103 L-proline + Protein biosynthesis + 0.0079397 Putrescine + 0.0079397 Pyridoxal 5-phosphate + 0.0079397 Ubiquinone-8 + 0.0079397 Riboflavin + RNA transcription + 0.21675 L-serine + 0.0079397 Siroheme + 0.0079397 sulfate + 0.0079397 Spermidine + 0.0018061 Stearoyllipoteichoic acid (n=24), linked, unsubstituted + 0.0018061 Stearoyllipoteichoic acid (n=24), linked, N-acetyl-D-glucosamine + 0.0018061 Stearoyllipoteichoic acid (n=24), linked, D-alanine substituted + 0.0018061 Stearoyllipoteichoic acid (n=24), linked, glucose substituted + 0.0018061 minor teichoic acid (acetylgalactosamine glucose phosphate, n=30) + 0.001806 teichuronic acid (GlcA + GalNac, 45 repeating unit) + 0.0079397 5,6,7,8-Tetrahydrofolate + 0.0079397 Thiamine diphosphate + 0.18684 L-threonine + 0.054496 L-tryptophan + 0.11104 L-tyrosine + 0.0018061 Undecaprenyl diphosphate + 0.001806 UDP-D-glucuronate + 0.028225 UTP + 0.30772 L-valine + 0.0079397 Zinc -> 0.0072242 Peptidoglycan polymer (n-1 subunits) + 41.257 ADP + 0.0079397 apoprotein + Produced biomass + 0.0079397 Cobinamide + 0.0079397 5,6-Dimethylbenzimidazole + 45.354 H2O + 41.2491 phosphate + 0.1849 Diphosphate in the cytosol. bio1, no gene assigned.
- 2 H+ [cytosol] + Menaquinol 8 [cytosol] + Nitrate [cytosol] -> H2O [cytosol] + 2 H+ [extracellular space] + Menaquinone 8 [cytosol] + Nitrite [cytosol]. Nitrate reductase (Menaquinol-8) (EC 1.7.99.4), encoded by 1112349.3.2515_3.peg or 1112349.3.2516_4.peg or 1112349.3.2517_2.peg or 1112349.3.2518_1.peg.
- H+ + Menaquinol 8 + Trimethylamine N-oxide -> H2O + Menaquinone 8 + trimethylamine in the cytosol. Trimethylamine N-oxide reductase (menaquinol 8) (EC 1.6.6.9), no gene assigned.
- 2-Demethylmenaquinone 8 + H+ + NADH -> 2-Demethylmenaquinol 8 + NAD+ in the cytosol. NADH dehydrogenase (demethylmenaquinone-8 & 0 protons) (EC 1.6.5.3), encoded by (NN50_RS04320 or NN50_RS04335) or NN50_RS01395.
- 2-Demethylmenaquinol 8 + H+ + Trimethylamine N-oxide -> 2-Demethylmenaquinone 8 + H2O + trimethylamine in the cytosol. Trimethylamine N-oxide reductase (demethylmenaquinol 8) (EC 1.6.6.9), no gene assigned.

Genes: NN50_RS01980, NN50_RS01975, NN50_RS01990, NN50_RS01985, NN50_RS01995, 1112349.3.678_12.peg, 1112349.3.679_11.peg, 1112349.3.680_9.peg, 1112349.3.681_10.peg, 1112349.3.653_19.peg, 1112349.3.654.peg, NN50_RS03560, NN50_RS04320, NN50_RS04335, NN50_RS01395, 1112349.3.2515_3.peg, 1112349.3.2516_4.peg, 1112349.3.2517_2.peg, 1112349.3.2518_1.peg, 1112349.3.2520_52.peg, 1112349.3.2521_49.peg